One subsystem of AGORA2 Staphylococcus aureus ST228 15532, a genome-scale metabolic model of Staphylococcus aureus ST228 15532, version 2.01: 3 reactions and 2 genes.

- 6,7-dihydrobiopterin + H+ + NADH -> NAD+ + 5,6,7,8-tetrahydrobiopterin in the cytosol. 6, 7-Dihydropteridine Reductase (EC 1.5.1.34), encoded by Staphylococcus_aureus_ST228_15532__.RAST.CDS.2372.
- GTP + H2O -> 7,8-dihydroneopterin 3-triphosphate(4-) + Formate + H+ in the cytosol. GTP Cyclohydrolase I (EC 3.5.4.16), encoded by 1075078.3.517_2.peg.
- 6,7-dihydrobiopterin + H+ + NADPH -> NADP+ + 5,6,7,8-tetrahydrobiopterin in the cytosol. NADPH:6, 7-Dihydropteridine Oxidoreductase Ec:1.5.1.34, encoded by Staphylococcus_aureus_ST228_15532__.RAST.CDS.2372.

Subsystem: Tetrahydrobiopterin metabolism